One subsystem of NT5076 (franciscozorrilla/melanie_screen_GEMs), a genome-scale metabolic model of an organism or community that the file does not name: 5 reactions and 5 genes.
The model file names no subsystems; reactions are grouped by the subsystem or pathway that their identifiers have in BiGG, VMH, KEGG or MetaCyc, so a group may be only a fragment of its pathway.

1. Lacaldehyde reductase (R-propane-1,2-diol forming), EC 1.1.1.77
   H+ + D-Lactaldehyde + NADH ⇌ (R)-Propane-1,2-diol + NAD+  (cytosol)
   Genes: NZ_AAXA02000010_1_62

2. Methylglyoxal synthase, EC 4.2.3.3
   Dihydroxyacetone phosphate → Methylglyoxal + Phosphate  (cytosol)
   Genes: NZ_AAXA02000013_1_124 (can also be spontaneous)

3. Aldose reductase (methylglyoxal), EC 1.1.1.-
   H+ + Methylglyoxal + NADPH → Acetol + NADP+  (cytosol)
   Genes: NZ_AAXA02000015_1_733

4. Lactoylglutathione lyase, EC 4.4.1.5
   Reduced glutathione + Methylglyoxal → (R)-S-Lactoylglutathione  (cytosol)
   Genes: NZ_AAXA02000012_1_11

5. Hydroxyacylglutathione hydrolase, EC 3.1.2.6
   H2O + (R)-S-Lactoylglutathione → Reduced glutathione + H+ + D-Lactate  (cytosol)
   Genes: NZ_AAXA02000010_1_82

Subsystem: Methylglyoxal Metabolism